Phenylalanine, tyrosine and tryptophan biosynthesis in Atopobium sp. UBA2090
Subsystem of 1946066.0 (lanl/friendlyNets), a genome-scale metabolic model of Atopobium sp. UBA2090. It holds 19 reactions and 17 genes.
The model file names no subsystems; reactions are grouped by the subsystem or pathway that their identifiers have in BiGG, VMH, KEGG or MetaCyc, so a group may be only a fragment of its pathway.

- Pretyrosine + NADP => L-Tyrosine + NADPH + CO2 in the cytosol. L-arogenate:NADP+ oxidoreductase (EC 1.3.1.78, 1.3.1.79), encoded by QUC02303.1.
- Shikimate + ATP => 3-phosphoshikimate + ADP + H+ in the cytosol. ATP:shikimate 3-phosphotransferase (EC 2.7.1.71), encoded by QUC04593.1.
- Phosphoenolpyruvate + 3-phosphoshikimate <=> Phosphate + 5-O--1-Carboxyvinyl-3-phosphoshikimate in the cytosol. Phosphoenolpyruvate:3-phosphoshikimate 5-O-(1-carboxyvinyl)-transferase (EC 2.5.1.19), encoded by QUC02305.1.
- 5-O--1-Carboxyvinyl-3-phosphoshikimate => Phosphate + Chorismate in the cytosol. 5-O-(1-Carboxyvinyl)-3-phosphoshikimate phosphate-lyase (chorismate-forming) (EC 4.2.3.5), encoded by QUC02306.1.
- L-Glutamine + Chorismate => Anthranilate + Pyruvate + L-Glutamate + H+ in the cytosol. Chorismate pyruvate-lyase (amino-accepting) (EC 4.1.3.27), encoded by QUC02635.1 and QUC02634.1.
- Anthranilate + PRPP => PPi + H+ + N-5-phosphoribosyl-anthranilate in the cytosol. N-(5-Phospho-D-ribosyl)anthranilate:pyrophosphate phosphoribosyl-transferase (EC 2.4.2.18), encoded by QUC02633.1.
- N-5-phosphoribosyl-anthranilate <=> 1-(2-carboxyphenylamino)-1-deoxyribulose 5-phosphate in the cytosol. N-(5-Phospho-beta-D-ribosyl)anthranilate ketol-isomerase (EC 5.3.1.24), encoded by QUC02631.1.
- H+ + 1-(2-carboxyphenylamino)-1-deoxyribulose 5-phosphate => H2O + CO2 + Indoleglycerol phosphate in the cytosol. 1-(2-Carboxyphenylamino)-1-deoxy-D-ribulose-5-phosphate carboxy-lyase(cyclizing) (EC 4.1.1.48), encoded by QUC02632.1.
- Indoleglycerol phosphate <=> Glyceraldehyde3-phosphate + indol in the cytosol. (1S,2R)-1-C-(indol-3-yl)glycerol 3-phosphate D-glyceraldehyde-3-phosphate-lyase (EC 4.1.2.8, 4.2.1.20), encoded by QUC02630.1 and QUC02629.1.
- L-Serine + indol => L-Tryptophan + H2O in the cytosol. L-serine hydro-lyase (adding indole; L-tryptophan-forming) (EC 4.2.1.122, 4.2.1.20), encoded by QUC02630.1 and QUC02629.1.
- Chorismate => Prephenate in the cytosol. Chorismate pyruvatemutase (EC 5.4.99.5), encoded by QUC04936.1 or QUC04936.1.
- Prephenate + NAD => p-hydroxyphenylpyruvate + NADH + CO2 in the cytosol. Prephenate:NAD+ oxidoreductase(decarboxylating) (EC 1.3.1.12), encoded by QUC02305.1.
- H+ + Prephenate => Phenylpyruvate + H2O + CO2 in the cytosol. prephenate hydro-lyase (decarboxylating; phenylpyruvate-forming) (EC 4.2.1.51, 4.2.1.91), encoded by QUC04936.1 or QUC04936.1.
- NH3 + Chorismate => H2O + Pyruvate + H+ + Anthranilate in the cytosol. chorismate pyruvate-lyase (amino-accepting; anthranilate-forming) (EC 4.1.3.27), encoded by QUC02635.1 and QUC02634.1.
- NADP + Shikimate <=> 3-Dehydroshikimate + NADPH + H+ in the cytosol. Shikimate:NADP+ 3-oxidoreductase (EC 1.1.1.25, 1.1.1.282), encoded by QUC02307.1.
- H2O + Phosphoenolpyruvate + D-Erythrose4-phosphate => Phosphate + DAHP in the cytosol. Phosphoenolpyruvate:D-erythrose-4-phosphate C-(1-carboxyvinyl)transferase (phosphate hydrolysing, 2-carboxy-2-oxoethyl-forming) (EC 2.5.1.54, 4.1.2.15), encoded by QUC04683.1 and QUC02302.1.
- DAHP => 5-Dehydroquinate + Phosphate in the cytosol. 2-Dehydro-3-deoxy-D-arabino-heptonate 7-phosphate phosphate-lyase (cyclyzing) (EC 4.2.3.4), encoded by QUC02304.1.
- 5-Dehydroquinate => H2O + 3-Dehydroshikimate in the cytosol. 3-Dehydroquinate hydro-lyase (EC 4.2.1.10), encoded by QUC02309.1.
- NAD + Pretyrosine => NADH + CO2 + L-Tyrosine in the cytosol. L-arogenate:NAD+ oxidoreductase (EC 1.3.1.43, 1.3.1.79), encoded by QUC02303.1.

Genes: QUC02630.1, QUC02629.1, QUC02303.1, QUC04593.1, QUC02305.1, QUC02304.1, QUC02635.1, QUC02634.1, QUC04936.1, QUC02307.1, QUC02306.1, QUC02631.1, QUC02633.1, QUC02309.1, QUC04683.1, QUC02302.1, QUC02632.1